# Cardiolipin Biosynthesis CL(16:0/18:0/20:0/20:1(11Z)) (SMP0098439, PW099462)

Organism: Drosophila melanogaster
Category: Metabolite Pathway / Metabolic

## Description
Cardiolipin (CL) is an important component of the inner mitochondrial membrane where it constitutes about 20% of the total lipid composition. It is essential for the optimal function of numerous enzymes that are involved in mitochondrial energy metabolism (Wikipedia). Cardiolipin biosynthesis occurs mainly in the mitochondria, but there also exists an alternative synthesis route for CDP-diacylglycerol that takes place in the endoplasmic reticulum. This second route may supplement this pathway. All membrane-localized enzymes are coloured dark green in the image. First, dihydroxyacetone phosphate (or glycerone phosphate) from glycolysis is used by the cytosolic enzyme glycerol-3-phosphate dehydrogenase [NAD(+)] to synthesize sn-glycerol 3-phosphate. Second, the mitochondrial outer membrane enzyme glycerol-3-phosphate acyltransferase esterifies an acyl-group to the sn-1 position of sn-glycerol 3-phosphate to form 1-acyl-sn-glycerol 3-phosphate (lysophosphatidic acid or LPA). Third, the enzyme 1-acyl-sn-glycerol-3-phosphate acyltransferase converts LPA into phosphatidic acid (PA or 1,2-diacyl-sn-glycerol 3-phosphate) by esterifying an acyl-group to the sn-2 position of the glycerol backbone. PA is then transferred to the inner mitochondrial membrane to continue cardiolipin synthesis. Fourth, magnesium-dependent phosphatidate cytidylyltransferase catalyzes the conversion of PA into CDP-diacylglycerol. Fifth, CDP-diacylglycerol--glycerol-3-phosphate 3-phosphatidyltransferase synthesizes phosphatidylglycerophosphate (PGP). Sixth, phosphatidylglycerophosphatase and protein-tyrosine phosphatase dephosphorylates PGP to form phosphatidylglycerol (PG). Last, cardiolipin synthase catalyzes the synthesis of cardiolipin by transferring a phosphatidyl group from a second CDP-diacylglycerol to PG. It requires a divalent metal cation cofactor.

## Proteins
Phosphatidate cytidylyltransferase (CdsA-RA, B6IDT4); BcDNA.GH07066 (mino, Q9Y137); 1-acyl-sn-glycerol-3-phosphate acyltransferase (Agpat1, Q9VYJ4); Glycerol-3-phosphate dehydrogenase [NAD(+)], cytoplasmic (Gpdh, Q9VML0); CDP-diacylglycerol--glycerol-3-phosphate 3-phosphatidyltransferase (PL D, Q9VE36); Phosphatidylglycerophosphatase and protein-tyrosine phosphatase 1 (PTPMT1, Q9VCI6); Probable cardiolipin synthase (CMP-forming) (CLS, Q9VBN4)

## Metabolites
CDP-DG(16:0/18:0); CDP-DG(20:0/20:1(11Z)); CL(16:0/18:0/20:0/20:1(11Z)); Coenzyme A; Cytidine monophosphate; Cytidine triphosphate; Dihydroxyacetone phosphate; Glycerol 3-phosphate; Hydrogen Ion; LPA(16:0/0:0); NAD; NADH; PA(16:0/18:0); PG(16:0/18:0); PGP(16:0/18:0); Palmityl-CoA; Phosphate; Pyrophosphate; Stearoyl-CoA; Water

## Reactions and transport
1. NADH + Dihydroxyacetone phosphate + Hydrogen Ion => NAD + Glycerol 3-phosphate; catalysed by Glycerol-3-phosphate dehydrogenase [NAD(+)], cytoplasmic (Gpdh)
2. Palmityl-CoA + Glycerol 3-phosphate => Coenzyme A + LPA(16:0/0:0); catalysed by BcDNA.GH07066 (mino)
3. Stearoyl-CoA + LPA(16:0/0:0) => Coenzyme A + PA(16:0/18:0); catalysed by 1-acyl-sn-glycerol-3-phosphate acyltransferase (Agpat1)
4. Transport: PA(16:0/18:0) [Mitochondrial Outer Membrane] => PA(16:0/18:0) [Mitochondrial Inner Membrane]
5. Cytidine triphosphate + PA(16:0/18:0) => CDP-DG(16:0/18:0) + Pyrophosphate; catalysed by Phosphatidate cytidylyltransferase (CdsA-RA); EC 2.7.7.41
6. CDP-DG(16:0/18:0) + Glycerol 3-phosphate => Cytidine monophosphate + PGP(16:0/18:0); catalysed by CDP-diacylglycerol--glycerol-3-phosphate 3-phosphatidyltransferase (PL D); EC 2.7.8.5
7. Water + PGP(16:0/18:0) => PG(16:0/18:0) + Phosphate; catalysed by Phosphatidylglycerophosphatase and protein-tyrosine phosphatase 1 (PTPMT1)
8. CDP-DG(20:0/20:1(11Z)) + PG(16:0/18:0) => Cytidine monophosphate + CL(16:0/18:0/20:0/20:1(11Z)); catalysed by Probable cardiolipin synthase (CMP-forming) (CLS)

## Linked pathways
Glycolysis via Dihydroxyacetone phosphate

## References
PMID 21676256, PMID 22409430, PMID 21985965, PMID 10731132, PMID 12537568, PMID 12537572